Rhodosporidium toruloides-GEM_v1.3.0 (SysBioChalmers/MESBcourse): Transport (part 19 of 19)
Organism: Rhodotorula toruloides NP11
2736 reactions and 194 genes.
The model file names no subsystems; reactions are grouped by the subsystem or pathway that their identifiers have in BiGG, VMH, KEGG or MetaCyc, so a group may be only a fragment of its pathway.

2599. xylitol transport
   xylitol [extracellular] -> xylitol [cytoplasm]
   Note: Modeling reaction required for intercellular transport, gene unknown

2600. xylitol transport (reversible)
   xylitol [cytoplasm] -> xylitol [extracellular]
   Note: Modeling reaction required for intercellular transport, gene unknown

2601. 14-demethyllanosterol transport
   14-demethyllanosterol [extracellular] -> 14-demethyllanosterol [cytoplasm]
   Note: Modeling reaction required for intercellular transport, gene unknown

2602. 14-demethyllanosterol transport (reversible)
   14-demethyllanosterol [cytoplasm] -> 14-demethyllanosterol [extracellular]
   Note: Modeling reaction required for intercellular transport, gene unknown

2603. butyrate (n-C4:0) transport
   butyrate [extracellular] -> butyrate [cytoplasm]
   Note: Modeling reaction required for intercellular transport, gene unknown

2604. butyrate (n-C4:0) transport (reversible)
   butyrate [cytoplasm] -> butyrate [extracellular]
   Note: Modeling reaction required for intercellular transport, gene unknown

2605. butyrate (n-C4:0) transport, cytoplasm-peroxisome
   butyrate [cytoplasm] -> butyrate [peroxisome]
   Note: Modeling reaction required for intercellular transport, gene unknown

2606. butyrate (n-C4:0) transport, cytoplasm-peroxisome (reversible)
   butyrate [peroxisome] -> butyrate [cytoplasm]
   Note: Modeling reaction required for intercellular transport, gene unknown

2607. hexanoate (n-C6:0) transport
   hexanoate [extracellular] -> hexanoate [cytoplasm]
   Note: Modeling reaction required for intercellular transport, gene unknown

2608. hexanoate (n-C6:0) transport (reversible)
   hexanoate [cytoplasm] -> hexanoate [extracellular]
   Note: Modeling reaction required for intercellular transport, gene unknown

2609. hexanoate (n-C6:0) transport, cytoplasm-peroxisome
   hexanoate [cytoplasm] -> hexanoate [peroxisome]
   Note: Modeling reaction required for intercellular transport, gene unknown

2610. hexanoate (n-C6:0) transport, cytoplasm-peroxisome (reversible)
   hexanoate [peroxisome] -> hexanoate [cytoplasm]
   Note: Modeling reaction required for intercellular transport, gene unknown

2611. lysoPC acyltransferase (1-18:0, 2-18:1), mitochondrial membrane
   0.684661 prot_standard [cytoplasm] + 1-acylglycerophosphocholine (18:0) [mitochondrial membrane] + oleoyl-CoA [mitochondrial membrane] -> phosphatidylcholine (1-18:0, 2-18:1) [mitochondrial membrane] + CoA [mitochondrial membrane]

2612. episteryl ester hydrolase (16:1), lipid particle, EC 3.1.1.13
   0.000383415 prot_M7XQ33 [cytoplasm] + H2O [lipid particle] + episteryl palmitoleate [lipid particle] -> H+ [lipid particle] + palmitoleate [lipid particle] + episterol [lipid particle]
   Genes: RHTO_01062
   Note: Included by getModelFromHomology

2613. episteryl ester hydrolase (18:1), lipid particle, EC 3.1.1.13
   0.000383415 prot_M7XQ33 [cytoplasm] + H2O [lipid particle] + episteryl oleate [lipid particle] -> H+ [lipid particle] + oleate [lipid particle] + episterol [lipid particle]
   Genes: RHTO_01062
   Note: Included by getModelFromHomology

2614. fecosteryl ester hydrolase (16:1), lipid particle, EC 3.1.1.13
   0.000383415 prot_M7XQ33 [cytoplasm] + H2O [lipid particle] + fecosteryl palmitoleate [lipid particle] -> fecosterol [lipid particle] + H+ [lipid particle] + palmitoleate [lipid particle]
   Genes: RHTO_01062
   Note: Included by getModelFromHomology

2615. fecosteryl ester hydrolase (18:1), lipid particle, EC 3.1.1.13
   0.000383415 prot_M7XQ33 [cytoplasm] + H2O [lipid particle] + fecosteryl oleate [lipid particle] -> fecosterol [lipid particle] + H+ [lipid particle] + oleate [lipid particle]
   Genes: RHTO_01062
   Note: Included by getModelFromHomology

2616. lanosteryl ester hydrolase (16:1), lipid particle, EC 3.1.1.13
   0.000383415 prot_M7XQ33 [cytoplasm] + H2O [lipid particle] + lanosteryl palmitoleate [lipid particle] -> H+ [lipid particle] + palmitoleate [lipid particle] + lanosterol [lipid particle]
   Genes: RHTO_01062
   Note: Included by getModelFromHomology

2617. zymosteryl ester hydrolase (16:1), lipid particle, EC 3.1.1.13
   0.000383415 prot_M7XQ33 [cytoplasm] + H2O [lipid particle] + zymosteryl palmitoleate [lipid particle] -> H+ [lipid particle] + zymosterol [lipid particle] + palmitoleate [lipid particle]
   Genes: RHTO_01062
   Note: Included by getModelFromHomology

2618. zymosteryl ester hydrolase (18:1), lipid particle, EC 3.1.1.13
   0.000383415 prot_M7XQ33 [cytoplasm] + H2O [lipid particle] + zymosteryl oleate [lipid particle] -> H+ [lipid particle] + zymosterol [lipid particle] + oleate [lipid particle]
   Genes: RHTO_01062
   Note: Included by getModelFromHomology

2619. zymosteryl ester hydrolase (16:1), cell envelope, EC 3.1.1.13
   0.000383415 prot_M7XQ33 [cytoplasm] + H2O [cell envelope] + zymosteryl palmitoleate [cell envelope] -> H+ [cell envelope] + zymosterol [cell envelope] + palmitoleate [cell envelope]
   Genes: RHTO_01062
   Note: Included by getModelFromHomology

2620. zymosteryl ester hydrolase (18:1), cell envelope, EC 3.1.1.13
   0.000383415 prot_M7XQ33 [cytoplasm] + H2O [cell envelope] + zymosteryl oleate [cell envelope] -> H+ [cell envelope] + zymosterol [cell envelope] + oleate [cell envelope]
   Genes: RHTO_01062
   Note: Included by getModelFromHomology

2621. malonyl-CoA transport, cytoplasm-ER membrane
   malonyl-CoA [cytoplasm] -> malonyl-CoA [endoplasmic reticulum membrane]
   Note: Modeling reaction required for intercellular transport, gene unknown

2622. malonyl-CoA transport, cytoplasm-ER membrane (reversible)
   malonyl-CoA [endoplasmic reticulum membrane] -> malonyl-CoA [cytoplasm]
   Note: Modeling reaction required for intercellular transport, gene unknown

2623. lauroyl-CoA transport, cytoplasm-ER membrane
   lauroyl-CoA [cytoplasm] -> lauroyl-CoA [endoplasmic reticulum membrane]
   Note: Modeling reaction required for intercellular transport, gene unknown

2624. lauroyl-CoA transport, cytoplasm-ER membrane (reversible)
   lauroyl-CoA [endoplasmic reticulum membrane] -> lauroyl-CoA [cytoplasm]
   Note: Modeling reaction required for intercellular transport, gene unknown

2625. lauroyl-CoA transport, cytoplasm-lipid particle
   lauroyl-CoA [cytoplasm] -> lauroyl-CoA [lipid particle]
   Note: Modeling reaction required for intercellular transport, gene unknown

2626. lauroyl-CoA transport, cytoplasm-lipid particle (reversible)
   lauroyl-CoA [lipid particle] -> lauroyl-CoA [cytoplasm]
   Note: Modeling reaction required for intercellular transport, gene unknown

2627. myristoyl-CoA transport, cytoplasm-ER membrane
   myristoyl-CoA [cytoplasm] -> myristoyl-CoA [endoplasmic reticulum membrane]
   Note: Modeling reaction required for intercellular transport, gene unknown

2628. myristoyl-CoA transport, cytoplasm-ER membrane (reversible)
   myristoyl-CoA [endoplasmic reticulum membrane] -> myristoyl-CoA [cytoplasm]
   Note: Modeling reaction required for intercellular transport, gene unknown

2629. myristoyl-CoA transport, cytoplasm-lipid particle
   myristoyl-CoA [cytoplasm] -> myristoyl-CoA [lipid particle]
   Note: Modeling reaction required for intercellular transport, gene unknown

2630. myristoyl-CoA transport, cytoplasm-lipid particle (reversible)
   myristoyl-CoA [lipid particle] -> myristoyl-CoA [cytoplasm]
   Note: Modeling reaction required for intercellular transport, gene unknown

2631. palmitoleoyl-CoA transport, cytoplasm-ER membrane
   palmitoleoyl-CoA(4-) [cytoplasm] -> palmitoleoyl-CoA(4-) [endoplasmic reticulum membrane]
   Note: Modeling reaction required for intercellular transport, gene unknown

2632. palmitoleoyl-CoA transport, cytoplasm-ER membrane (reversible)
   palmitoleoyl-CoA(4-) [endoplasmic reticulum membrane] -> palmitoleoyl-CoA(4-) [cytoplasm]
   Note: Modeling reaction required for intercellular transport, gene unknown

2633. palmitoleoyl-CoA transport, cytoplasm-lipid particle
   palmitoleoyl-CoA(4-) [cytoplasm] -> palmitoleoyl-CoA(4-) [lipid particle]
   Note: Modeling reaction required for intercellular transport, gene unknown

2634. palmitoleoyl-CoA transport, cytoplasm-lipid particle (reversible)
   palmitoleoyl-CoA(4-) [lipid particle] -> palmitoleoyl-CoA(4-) [cytoplasm]
   Note: Modeling reaction required for intercellular transport, gene unknown

2635. palmitoleoyl-CoA transport, cytoplasm-mitochondrial membrane
   palmitoleoyl-CoA(4-) [cytoplasm] -> palmitoleoyl-CoA(4-) [mitochondrial membrane]
   Note: Modeling reaction required for intercellular transport, gene unknown

2636. palmitoleoyl-CoA transport, cytoplasm-mitochondrial membrane (reversible)
   palmitoleoyl-CoA(4-) [mitochondrial membrane] -> palmitoleoyl-CoA(4-) [cytoplasm]
   Note: Modeling reaction required for intercellular transport, gene unknown

2637. oleoyl-CoA transport, cytoplasm-ER membrane
   oleoyl-CoA [cytoplasm] -> oleoyl-CoA [endoplasmic reticulum membrane]
   Note: Modeling reaction required for intercellular transport, gene unknown

2638. oleoyl-CoA transport, cytoplasm-ER membrane (reversible)
   oleoyl-CoA [endoplasmic reticulum membrane] -> oleoyl-CoA [cytoplasm]
   Note: Modeling reaction required for intercellular transport, gene unknown

2639. oleoyl-CoA transport, cytoplasm-lipid particle
   oleoyl-CoA [cytoplasm] -> oleoyl-CoA [lipid particle]
   Note: Modeling reaction required for intercellular transport, gene unknown

2640. oleoyl-CoA transport, cytoplasm-lipid particle (reversible)
   oleoyl-CoA [lipid particle] -> oleoyl-CoA [cytoplasm]
   Note: Modeling reaction required for intercellular transport, gene unknown

2641. oleoyl-CoA transport, cytoplasm-mitochondrial membrane
   oleoyl-CoA [cytoplasm] -> oleoyl-CoA [mitochondrial membrane]
   Note: Modeling reaction required for intercellular transport, gene unknown

2642. oleoyl-CoA transport, cytoplasm-mitochondrial membrane (reversible)
   oleoyl-CoA [mitochondrial membrane] -> oleoyl-CoA [cytoplasm]
   Note: Modeling reaction required for intercellular transport, gene unknown

2643. icosanoyl-CoA transport, cytoplasm-ER membrane
   icosanoyl-CoA [cytoplasm] -> icosanoyl-CoA [endoplasmic reticulum membrane]
   Note: Modeling reaction required for intercellular transport, gene unknown

2644. icosanoyl-CoA transport, cytoplasm-ER membrane (reversible)
   icosanoyl-CoA [endoplasmic reticulum membrane] -> icosanoyl-CoA [cytoplasm]
   Note: Modeling reaction required for intercellular transport, gene unknown

2645. icosanoyl-CoA transport, cell envelope-cytoplasm (reversible)
   icosanoyl-CoA [cytoplasm] -> icosanoyl-CoA [cell envelope]
   Note: Modeling reaction required for intercellular transport, gene unknown

2646. icosanoyl-CoA transport, cell envelope-cytoplasm
   icosanoyl-CoA [cell envelope] -> icosanoyl-CoA [cytoplasm]
   Note: Modeling reaction required for intercellular transport, gene unknown

2647. docosanoyl-CoA transport, cytoplasm-ER membrane
   docosanoyl-CoA [cytoplasm] -> docosanoyl-CoA [endoplasmic reticulum membrane]
   Note: Modeling reaction required for intercellular transport, gene unknown

2648. docosanoyl-CoA transport, cytoplasm-ER membrane (reversible)
   docosanoyl-CoA [endoplasmic reticulum membrane] -> docosanoyl-CoA [cytoplasm]
   Note: Modeling reaction required for intercellular transport, gene unknown

2649. docosanoyl-CoA transport, lipid particle-cytoplasm (reversible)
   docosanoyl-CoA [cytoplasm] -> docosanoyl-CoA [lipid particle]
   Note: Modeling reaction required for intercellular transport, gene unknown

2650. docosanoyl-CoA transport, lipid particle-cytoplasm
   docosanoyl-CoA [lipid particle] -> docosanoyl-CoA [cytoplasm]
   Note: Modeling reaction required for intercellular transport, gene unknown

2651. docosanoyl-CoA transport, cell envelope-cytoplasm (reversible)
   docosanoyl-CoA [cytoplasm] -> docosanoyl-CoA [cell envelope]
   Note: Modeling reaction required for intercellular transport, gene unknown

2652. docosanoyl-CoA transport, cell envelope-cytoplasm
   docosanoyl-CoA [cell envelope] -> docosanoyl-CoA [cytoplasm]
   Note: Modeling reaction required for intercellular transport, gene unknown

2653. CDP-ethanolamine transport, cytoplasm-ER membrane
   CDP-ethanolamine [cytoplasm] -> CDP-ethanolamine [endoplasmic reticulum membrane]
   Note: Modeling reaction required for intercellular transport, gene unknown

2654. CDP-ethanolamine transport, cytoplasm-ER membrane (reversible)
   CDP-ethanolamine [endoplasmic reticulum membrane] -> CDP-ethanolamine [cytoplasm]
   Note: Modeling reaction required for intercellular transport, gene unknown

2655. CDP-choline transport, cytoplasm-ER membrane
   CDP-choline [cytoplasm] -> CDP-choline [endoplasmic reticulum membrane]
   Note: Modeling reaction required for intercellular transport, gene unknown

2656. CDP-choline transport, cytoplasm-ER membrane (reversible)
   CDP-choline [endoplasmic reticulum membrane] -> CDP-choline [cytoplasm]
   Note: Modeling reaction required for intercellular transport, gene unknown

2657. cerotic acid transport, ER membrane-lipid particle
   cerotic acid [endoplasmic reticulum membrane] -> cerotic acid [lipid particle]
   Note: Modeling reaction required for intercellular transport, gene unknown

2658. cerotic acid transport, ER membrane-lipid particle (reversible)
   cerotic acid [lipid particle] -> cerotic acid [endoplasmic reticulum membrane]
   Note: Modeling reaction required for intercellular transport, gene unknown

2659. cerotic acid transport, cell envelope-ER membrane (reversible)
   cerotic acid [endoplasmic reticulum membrane] -> cerotic acid [cell envelope]
   Note: Modeling reaction required for intercellular transport, gene unknown

2660. cerotic acid transport, cell envelope-ER membrane
   cerotic acid [cell envelope] -> cerotic acid [endoplasmic reticulum membrane]
   Note: Modeling reaction required for intercellular transport, gene unknown

2661. cerotic acid transport, ER membrane-ER
   cerotic acid [endoplasmic reticulum membrane] -> cerotic acid [endoplasmic reticulum]
   Note: Modeling reaction required for intercellular transport, gene unknown

2662. cerotic acid transport, ER membrane-ER (reversible)
   cerotic acid [endoplasmic reticulum] -> cerotic acid [endoplasmic reticulum membrane]
   Note: Modeling reaction required for intercellular transport, gene unknown

2663. ergosteryl palmitoleate transport, ER membrane-lipid particle
   ergosteryl palmitoleate [endoplasmic reticulum membrane] -> ergosteryl palmitoleate [lipid particle]
   Note: Modeling reaction required for intercellular transport, gene unknown

2664. ergosteryl palmitoleate transport, ER membrane-lipid particle (reversible)
   ergosteryl palmitoleate [lipid particle] -> ergosteryl palmitoleate [endoplasmic reticulum membrane]
   Note: Modeling reaction required for intercellular transport, gene unknown

2665. ergosteryl oleate transport, ER membrane-lipid particle
   ergosteryl oleate [endoplasmic reticulum membrane] -> ergosteryl oleate [lipid particle]
   Note: Modeling reaction required for intercellular transport, gene unknown

2666. ergosteryl oleate transport, ER membrane-lipid particle (reversible)
   ergosteryl oleate [lipid particle] -> ergosteryl oleate [endoplasmic reticulum membrane]
   Note: Modeling reaction required for intercellular transport, gene unknown

2667. episteryl palmitoleate transport, ER membrane-lipid particle
   episteryl palmitoleate [endoplasmic reticulum membrane] -> episteryl palmitoleate [lipid particle]
   Note: Modeling reaction required for intercellular transport, gene unknown

2668. episteryl palmitoleate transport, ER membrane-lipid particle (reversible)
   episteryl palmitoleate [lipid particle] -> episteryl palmitoleate [endoplasmic reticulum membrane]
   Note: Modeling reaction required for intercellular transport, gene unknown

2669. episteryl oleate transport, ER membrane-lipid particle
   episteryl oleate [endoplasmic reticulum membrane] -> episteryl oleate [lipid particle]
   Note: Modeling reaction required for intercellular transport, gene unknown

2670. episteryl oleate transport, ER membrane-lipid particle (reversible)
   episteryl oleate [lipid particle] -> episteryl oleate [endoplasmic reticulum membrane]
   Note: Modeling reaction required for intercellular transport, gene unknown

2671. fecosteryl palmitoleate transport, ER membrane-lipid particle
   fecosteryl palmitoleate [endoplasmic reticulum membrane] -> fecosteryl palmitoleate [lipid particle]
   Note: Modeling reaction required for intercellular transport, gene unknown

2672. fecosteryl palmitoleate transport, ER membrane-lipid particle (reversible)
   fecosteryl palmitoleate [lipid particle] -> fecosteryl palmitoleate [endoplasmic reticulum membrane]
   Note: Modeling reaction required for intercellular transport, gene unknown

2673. fecosteryl oleate transport, ER membrane-lipid particle
   fecosteryl oleate [endoplasmic reticulum membrane] -> fecosteryl oleate [lipid particle]
   Note: Modeling reaction required for intercellular transport, gene unknown

2674. fecosteryl oleate transport, ER membrane-lipid particle (reversible)
   fecosteryl oleate [lipid particle] -> fecosteryl oleate [endoplasmic reticulum membrane]
   Note: Modeling reaction required for intercellular transport, gene unknown

2675. lanosteryl palmitoleate transport, ER membrane-lipid particle
   lanosteryl palmitoleate [endoplasmic reticulum membrane] -> lanosteryl palmitoleate [lipid particle]
   Note: Modeling reaction required for intercellular transport, gene unknown

2676. lanosteryl palmitoleate transport, ER membrane-lipid particle (reversible)
   lanosteryl palmitoleate [lipid particle] -> lanosteryl palmitoleate [endoplasmic reticulum membrane]
   Note: Modeling reaction required for intercellular transport, gene unknown

2677. lanosteryl oleate transport, ER membrane-lipid particle
   lanosteryl oleate [endoplasmic reticulum membrane] -> lanosteryl oleate [lipid particle]
   Note: Modeling reaction required for intercellular transport, gene unknown

2678. lanosteryl oleate transport, ER membrane-lipid particle (reversible)
   lanosteryl oleate [lipid particle] -> lanosteryl oleate [endoplasmic reticulum membrane]
   Note: Modeling reaction required for intercellular transport, gene unknown

2679. zymosteryl palmitoleate transport, ER membrane-lipid particle
   zymosteryl palmitoleate [endoplasmic reticulum membrane] -> zymosteryl palmitoleate [lipid particle]
   Note: Modeling reaction required for intercellular transport, gene unknown

2680. zymosteryl palmitoleate transport, ER membrane-lipid particle (reversible)
   zymosteryl palmitoleate [lipid particle] -> zymosteryl palmitoleate [endoplasmic reticulum membrane]
   Note: Modeling reaction required for intercellular transport, gene unknown

2681. zymosteryl palmitoleate transport, ER membrane-cell envelope
   zymosteryl palmitoleate [endoplasmic reticulum membrane] -> zymosteryl palmitoleate [cell envelope]
   Note: Modeling reaction required for intercellular transport, gene unknown

2682. zymosteryl palmitoleate transport, ER membrane-cell envelope (reversible)
   zymosteryl palmitoleate [cell envelope] -> zymosteryl palmitoleate [endoplasmic reticulum membrane]
   Note: Modeling reaction required for intercellular transport, gene unknown

2683. zymosteryl oleate transport, ER membrane-lipid particle
   zymosteryl oleate [endoplasmic reticulum membrane] -> zymosteryl oleate [lipid particle]
   Note: Modeling reaction required for intercellular transport, gene unknown

2684. zymosteryl oleate transport, ER membrane-lipid particle (reversible)
   zymosteryl oleate [lipid particle] -> zymosteryl oleate [endoplasmic reticulum membrane]
   Note: Modeling reaction required for intercellular transport, gene unknown

2685. zymosteryl oleate transport, ER membrane-cell envelope
   zymosteryl oleate [endoplasmic reticulum membrane] -> zymosteryl oleate [cell envelope]
   Note: Modeling reaction required for intercellular transport, gene unknown

2686. zymosteryl oleate transport, ER membrane-cell envelope (reversible)
   zymosteryl oleate [cell envelope] -> zymosteryl oleate [endoplasmic reticulum membrane]
   Note: Modeling reaction required for intercellular transport, gene unknown

2687. heme a transport
   heme a [mitochondrion] -> heme a [cytoplasm]
   Note: Modeling reaction required for intercellular transport, gene unknown

2688. heme a transport (reversible)
   heme a [cytoplasm] -> heme a [mitochondrion]
   Note: Modeling reaction required for intercellular transport, gene unknown

2689. Probable metabolite transport protein YBR241C
   17.9505 prot_M7X5N6 [cytoplasm] + D-fructose [cytoplasm] -> D-fructose [vacuole]
   Genes: RHTO_00074
   Note: Included by getModelFromHomology

2690. Probable metabolite transport protein YBR241C (reversible)
   17.9505 prot_M7X5N6 [cytoplasm] + D-fructose [vacuole] -> D-fructose [cytoplasm]
   Genes: RHTO_00074
   Note: Included by getModelFromHomology

2691. Probable metabolite transport protein YBR241C
   7.36601 prot_M7WXG6 [cytoplasm] + D-fructose [cytoplasm] -> D-fructose [vacuole]
   Genes: RHTO_00839
   Note: Included by getModelFromHomology

2692. Probable metabolite transport protein YBR241C (reversible)
   7.36601 prot_M7WXG6 [cytoplasm] + D-fructose [vacuole] -> D-fructose [cytoplasm]
   Genes: RHTO_00839
   Note: Included by getModelFromHomology

2693. Probable metabolite transport protein YBR241C
   8.4927 prot_M7X5N6 [cytoplasm] + D-galactose [cytoplasm] -> D-galactose [vacuole]
   Genes: RHTO_00074
   Note: Included by getModelFromHomology

2694. Probable metabolite transport protein YBR241C (reversible)
   8.4927 prot_M7X5N6 [cytoplasm] + D-galactose [vacuole] -> D-galactose [cytoplasm]
   Genes: RHTO_00074
   Note: Included by getModelFromHomology

2695. Probable metabolite transport protein YBR241C
   6.39517 prot_M7WXG6 [cytoplasm] + D-galactose [cytoplasm] -> D-galactose [vacuole]
   Genes: RHTO_00839
   Note: Included by getModelFromHomology

2696. Probable metabolite transport protein YBR241C (reversible)
   6.39517 prot_M7WXG6 [cytoplasm] + D-galactose [vacuole] -> D-galactose [cytoplasm]
   Genes: RHTO_00839
   Note: Included by getModelFromHomology

2697. L-cysteine:sulfur-acceptor sulfurtransferase, EC 2.8.1.7
   15.4799 prot_M7WTT0 [cytoplasm] + (sulfur carrier)-H [mitochondrion] + L-cysteine [mitochondrion] -> L-alanine [mitochondrion] + (sulfur carrier)-SH [mitochondrion]
   Genes: RHTO_01735
   Note: Included by getModelFromHomology

2698. L-cysteine:sulfur-acceptor sulfurtransferase (reversible), EC 2.8.1.7
   1.04231 prot_M7WTT0 [cytoplasm] + L-alanine [mitochondrion] + (sulfur carrier)-SH [mitochondrion] -> (sulfur carrier)-H [mitochondrion] + L-cysteine [mitochondrion]
   Genes: RHTO_01735
   Note: Included by getModelFromHomology

2699. Probable ATP-dependent permease
   4.87336 prot_M7XZS5 [cytoplasm] + cholesterol [endoplasmic reticulum] -> cholesterol [endoplasmic reticulum membrane]
   Genes: RHTO_00266
   Note: Included by getModelFromHomology

2700. Probable ATP-dependent permease (reversible)
   4.87336 prot_M7XZS5 [cytoplasm] + cholesterol [endoplasmic reticulum membrane] -> cholesterol [endoplasmic reticulum]
   Genes: RHTO_00266
   Note: Included by getModelFromHomology

2701. Manganese-transporting ATPase 1 (EC 3.6.3.-)
   35.8512 prot_M7X0B3 [cytoplasm] + ATP [cytoplasm] + H2O [cytoplasm] + Mn(2+) [cytoplasm] -> ADP [cytoplasm] + H+ [cytoplasm] + phosphate [cytoplasm] + Mn(2+) [endoplasmic reticulum]
   Genes: RHTO_07284
   Note: Included by getModelFromHomology

2702. Manganese-transporting ATPase 1 (EC 3.6.3.-) (reversible)
   23.0042 prot_M7X0B3 [cytoplasm] + ADP [cytoplasm] + H+ [cytoplasm] + phosphate [cytoplasm] + Mn(2+) [endoplasmic reticulum] -> ATP [cytoplasm] + H2O [cytoplasm] + Mn(2+) [cytoplasm]
   Genes: RHTO_07284
   Note: Included by getModelFromHomology

2703. S-Adenosyl-L-methionine:histone-L-lysine N6-methyltransferase, EC 2.1.1.43
   14.2952 prot_M7X9L7 [cytoplasm] + S-adenosyl-L-methionine [nucleus] + L-lysine-[histone] [nucleus] -> H+ [nucleus] + S-adenosyl-L-homocysteine [nucleus] + N6-methyl-L-lysine-[histone] [nucleus]
   Genes: RHTO_03333
   Note: Included by getModelFromHomology

2704. S-Adenosyl-L-methionine:histone-L-lysine N6-methyltransferase (reversible), EC 2.1.1.43
   12.4131 prot_M7X9L7 [cytoplasm] + H+ [nucleus] + S-adenosyl-L-homocysteine [nucleus] + N6-methyl-L-lysine-[histone] [nucleus] -> S-adenosyl-L-methionine [nucleus] + L-lysine-[histone] [nucleus]
   Genes: RHTO_03333
   Note: Included by getModelFromHomology

2705. S-Adenosyl-L-methionine:histone-L-lysine N6-methyltransferase, EC 2.1.1.43
   13.6609 prot_M7XIQ8 [cytoplasm] + S-adenosyl-L-methionine [nucleus] + L-lysine-[histone] [nucleus] -> H+ [nucleus] + S-adenosyl-L-homocysteine [nucleus] + N6-methyl-L-lysine-[histone] [nucleus]
   Genes: RHTO_06808
   Note: Included by getModelFromHomology

2706. S-Adenosyl-L-methionine:histone-L-lysine N6-methyltransferase (reversible), EC 2.1.1.43
   16.6832 prot_M7XIQ8 [cytoplasm] + H+ [nucleus] + S-adenosyl-L-homocysteine [nucleus] + N6-methyl-L-lysine-[histone] [nucleus] -> S-adenosyl-L-methionine [nucleus] + L-lysine-[histone] [nucleus]
   Genes: RHTO_06808
   Note: Included by getModelFromHomology

2707. S-Adenosyl-L-methionine:histone-L-lysine N6-methyltransferase, EC 2.1.1.43
   12.3012 prot_M7WXM5 [cytoplasm] + S-adenosyl-L-methionine [nucleus] + L-lysine-[histone] [nucleus] -> H+ [nucleus] + S-adenosyl-L-homocysteine [nucleus] + N6-methyl-L-lysine-[histone] [nucleus]
   Genes: RHTO_07968
   Note: Included by getModelFromHomology

2708. S-Adenosyl-L-methionine:histone-L-lysine N6-methyltransferase (reversible), EC 2.1.1.43
   9.26355 prot_M7WXM5 [cytoplasm] + H+ [nucleus] + S-adenosyl-L-homocysteine [nucleus] + N6-methyl-L-lysine-[histone] [nucleus] -> S-adenosyl-L-methionine [nucleus] + L-lysine-[histone] [nucleus]
   Genes: RHTO_07968
   Note: Included by getModelFromHomology

2709. Zinc transporter YKE4
   0.755467 prot_M7WTR0 [cytoplasm] + Zn(2+) [mitochondrion] -> Zn(2+) [vacuole]
   Genes: RHTO_01536
   Note: Included by getModelFromHomology

2710. Zinc transporter YKE4 (reversible)
   0.755467 prot_M7WTR0 [cytoplasm] + Zn(2+) [vacuole] -> Zn(2+) [mitochondrion]
   Genes: RHTO_01536
   Note: Included by getModelFromHomology

2711. Zinc transporter YKE4
   0.618008 prot_M7XE18 [cytoplasm] + Zn(2+) [mitochondrion] -> Zn(2+) [vacuole]
   Genes: RHTO_06491
   Note: Included by getModelFromHomology

2712. Zinc transporter YKE4 (reversible)
   0.618008 prot_M7XE18 [cytoplasm] + Zn(2+) [vacuole] -> Zn(2+) [mitochondrion]
   Genes: RHTO_06491
   Note: Included by getModelFromHomology

2713. 3-Hydroxy-2-methylpropanoyl-CoA hydrolase, EC 3.1.2.4
   0.0301974 prot_M7XU83 [cytoplasm] + H2O [mitochondrion] + 3-hydroxy-2-methylpropanoyl-CoA [mitochondrion] -> CoA [mitochondrion] + H+ [mitochondrion] + 3-hydroxy-2-methylpropanoate [mitochondrion]
   Genes: RHTO_06842
   Note: Included by getModelFromHomology

2714. 3-Hydroxy-2-methylpropanoyl-CoA hydrolase (reversible), EC 3.1.2.4
   0.0301974 prot_M7XU83 [cytoplasm] + CoA [mitochondrion] + H+ [mitochondrion] + 3-hydroxy-2-methylpropanoate [mitochondrion] -> H2O [mitochondrion] + 3-hydroxy-2-methylpropanoyl-CoA [mitochondrion]
   Genes: RHTO_06842
   Note: Included by getModelFromHomology

2715. Broad-range acid phosphatase DET1 (EC 3.1.3.-) (Decreased ergosterol transport protein 1)
   4.07444e-06 prot_M7XZS5 [cytoplasm] + ATP [cytoplasm] + H2O [cytoplasm] + sterols [extracellular] -> ADP [cytoplasm] + H+ [cytoplasm] + phosphate [cytoplasm] + sterols [cytoplasm]
   Genes: RHTO_00266
   Note: Included by getModelFromHomology

2716. Broad-range acid phosphatase DET1 (EC 3.1.3.-) (Decreased ergosterol transport protein 1) (reversible)
   4.07444e-06 prot_M7XZS5 [cytoplasm] + ADP [cytoplasm] + H+ [cytoplasm] + phosphate [cytoplasm] + sterols [cytoplasm] -> ATP [cytoplasm] + H2O [cytoplasm] + sterols [extracellular]
   Genes: RHTO_00266
   Note: Included by getModelFromHomology

2717. Broad-range acid phosphatase DET1 (EC 3.1.3.-) (Decreased ergosterol transport protein 1)
   5.07426e-06 prot_M7WV68 [cytoplasm] + ATP [cytoplasm] + H2O [cytoplasm] + sterols [extracellular] -> ADP [cytoplasm] + H+ [cytoplasm] + phosphate [cytoplasm] + sterols [cytoplasm]
   Genes: RHTO_01377
   Note: Included by getModelFromHomology

2718. Broad-range acid phosphatase DET1 (EC 3.1.3.-) (Decreased ergosterol transport protein 1) (reversible)
   5.07426e-06 prot_M7WV68 [cytoplasm] + ADP [cytoplasm] + H+ [cytoplasm] + phosphate [cytoplasm] + sterols [cytoplasm] -> ATP [cytoplasm] + H2O [cytoplasm] + sterols [extracellular]
   Genes: RHTO_01377
   Note: Included by getModelFromHomology

2719. Broad-range acid phosphatase DET1 (EC 3.1.3.-) (Decreased ergosterol transport protein 1)
   3.89434e-06 prot_M7XI63 [cytoplasm] + ATP [cytoplasm] + H2O [cytoplasm] + sterols [extracellular] -> ADP [cytoplasm] + H+ [cytoplasm] + phosphate [cytoplasm] + sterols [cytoplasm]
   Genes: RHTO_04120
   Note: Included by getModelFromHomology

2720. Broad-range acid phosphatase DET1 (EC 3.1.3.-) (Decreased ergosterol transport protein 1) (reversible)
   3.89434e-06 prot_M7XI63 [cytoplasm] + ADP [cytoplasm] + H+ [cytoplasm] + phosphate [cytoplasm] + sterols [cytoplasm] -> ATP [cytoplasm] + H2O [cytoplasm] + sterols [extracellular]
   Genes: RHTO_04120
   Note: Included by getModelFromHomology

2721. Alpha-1,3/1,6-mannosyltransferase ALG2 (EC 2.4.1.132) (EC 2.4.1.257) (Asparagine-linked glycosylation protein 2) (GDP-Man:Man(1)GlcNAc(2)-PP-Dol alpha-1,3-mannosyltransferase) (GDP-Man:Man(1)GlcNAc(2)-PP-dolichol mannosyltransferase) (GDP-Man:Man(2)GlcNAc(2)-PP-Dol alpha-1,6-mannosyltransferase)
   3.0593 prot_M7X3P6 [cytoplasm] + GDP-alpha-D-mannose [endoplasmic reticulum] + G00003 [endoplasmic reticulum] -> H+ [endoplasmic reticulum] + GDP [endoplasmic reticulum] + G00004 [endoplasmic reticulum]
   Genes: RHTO_02687
   Note: Included by getModelFromHomology

2722. Alpha-1,3/1,6-mannosyltransferase ALG2 (EC 2.4.1.132) (EC 2.4.1.257) (Asparagine-linked glycosylation protein 2) (GDP-Man:Man(1)GlcNAc(2)-PP-Dol alpha-1,3-mannosyltransferase) (GDP-Man:Man(1)GlcNAc(2)-PP-dolichol mannosyltransferase) (GDP-Man:Man(2)GlcNAc(2)-PP-Dol alpha-1,6-mannosyltransferase) (reversible)
   5.1381 prot_M7X3P6 [cytoplasm] + H+ [endoplasmic reticulum] + GDP [endoplasmic reticulum] + G00004 [endoplasmic reticulum] -> GDP-alpha-D-mannose [endoplasmic reticulum] + G00003 [endoplasmic reticulum]
   Genes: RHTO_02687
   Note: Included by getModelFromHomology

2723. GDP-D-mannose:D-Man-alpha-(1->3)-D-Man-beta-(1->4)-D-GlcNAc-beta-(1->4)-D-GlcNAc-diphosphodolichol alpha-6-mannosyltransferase, EC 2.4.1.132, 2.4.1.257
   3.0593 prot_M7X3P6 [cytoplasm] + GDP-alpha-D-mannose [endoplasmic reticulum] + G00004 [endoplasmic reticulum] -> H+ [endoplasmic reticulum] + GDP [endoplasmic reticulum] + G00005 [endoplasmic reticulum]
   Genes: RHTO_02687
   Note: Included by getModelFromHomology

2724. GDP-D-mannose:D-Man-alpha-(1->3)-D-Man-beta-(1->4)-D-GlcNAc-beta-(1->4)-D-GlcNAc-diphosphodolichol alpha-6-mannosyltransferase (reversible), EC 2.4.1.132, 2.4.1.257
   5.1381 prot_M7X3P6 [cytoplasm] + H+ [endoplasmic reticulum] + GDP [endoplasmic reticulum] + G00005 [endoplasmic reticulum] -> GDP-alpha-D-mannose [endoplasmic reticulum] + G00004 [endoplasmic reticulum]
   Genes: RHTO_02687
   Note: Included by getModelFromHomology

2725. Anion/proton exchange transporter GEF1 (CLC protein GEF1) (ClC-A) (ClC-Y1) (Voltage-gated chloride channel) [Cleaved into: GEF1 N-terminal; GEF1 C-terminal]
   1.42605 prot_M7WLX7 [cytoplasm] + chloride [Golgi] -> chloride [cytoplasm]
   Genes: RHTO_05428
   Note: Included by getModelFromHomology

2726. Anion/proton exchange transporter GEF1 (CLC protein GEF1) (ClC-A) (ClC-Y1) (Voltage-gated chloride channel) [Cleaved into: GEF1 N-terminal; GEF1 C-terminal] (reversible)
   1.42605 prot_M7WLX7 [cytoplasm] + chloride [cytoplasm] -> chloride [Golgi]
   Genes: RHTO_05428
   Note: Included by getModelFromHomology

2727. alpha 1,2-mannosyloligosaccharide alpha-D-mannohydrolase, EC 3.2.1.-, 3.2.1.113
   2.51221e-06 prot_M7X6L5 [cytoplasm] + H2O [endoplasmic reticulum] + G00011 [endoplasmic reticulum] -> G10694 [endoplasmic reticulum] + D-mannose [endoplasmic reticulum]
   Genes: RHTO_00429
   Note: Included by getModelFromHomology

2728. alpha 1,2-mannosyloligosaccharide alpha-D-mannohydrolase (reversible), EC 3.2.1.-, 3.2.1.113
   3.42359 prot_M7X6L5 [cytoplasm] + G10694 [endoplasmic reticulum] + D-mannose [endoplasmic reticulum] -> H2O [endoplasmic reticulum] + G00011 [endoplasmic reticulum]
   Genes: RHTO_00429
   Note: Included by getModelFromHomology

2729. Magnesium transporter MRS2, mitochondrial (RNA-splicing protein MRS2)
   0.796465 prot_M7WUM4 [cytoplasm] + Mg(2+) [cytoplasm] -> Mg(2+) [mitochondrion]
   Genes: RHTO_01650
   Note: Included by getModelFromHomology

2730. Magnesium transporter MRS2, mitochondrial (RNA-splicing protein MRS2) (reversible)
   0.796465 prot_M7WUM4 [cytoplasm] + Mg(2+) [mitochondrion] -> Mg(2+) [cytoplasm]
   Genes: RHTO_01650
   Note: Included by getModelFromHomology

2731. Magnesium transporter MRS2, mitochondrial (RNA-splicing protein MRS2)
   0.911692 prot_M7XAU6 [cytoplasm] + Mg(2+) [cytoplasm] -> Mg(2+) [mitochondrion]
   Genes: RHTO_02485
   Note: Included by getModelFromHomology

2732. Magnesium transporter MRS2, mitochondrial (RNA-splicing protein MRS2) (reversible)
   0.911692 prot_M7XAU6 [cytoplasm] + Mg(2+) [mitochondrion] -> Mg(2+) [cytoplasm]
   Genes: RHTO_02485
   Note: Included by getModelFromHomology

2733. Iron-sulfur clusters transporter ATM1, mitochondrial
   5834.24 prot_M7XAM6 [cytoplasm] + ATP [mitochondrion] + H2O [mitochondrion] + porphyrin [mitochondrion] -> ADP [mitochondrion] + H+ [mitochondrion] + phosphate [mitochondrion] + porphyrin [cytoplasm]
   Genes: RHTO_02395
   Note: Included by getModelFromHomology

2734. Iron-sulfur clusters transporter ATM1, mitochondrial (reversible)
   5834.24 prot_M7XAM6 [cytoplasm] + ADP [mitochondrion] + H+ [mitochondrion] + phosphate [mitochondrion] + porphyrin [cytoplasm] -> ATP [mitochondrion] + H2O [mitochondrion] + porphyrin [mitochondrion]
   Genes: RHTO_02395
   Note: Included by getModelFromHomology

2735. D-arabinitol transport
   D-arabinitol [cytoplasm] -> D-arabinitol [extracellular]

2736. D-arabinitol transport (reversible)
   D-arabinitol [extracellular] -> D-arabinitol [cytoplasm]